Reactions with no subsystem in Campylobacter coli 7 1
Subsystem of AGORA2 Campylobacter coli 7 1, a genome-scale metabolic model of Campylobacter coli 7 1, version 2.01. It holds 17 reactions and 8 genes.

- ADP [cytosol] + 4 H+ [periplasm] + phosphate [cytosol] => ATP [cytosol] + H2O [cytosol] + 3 H+ [cytosol]. ATP synthase (four protons for one ATP), periplasmatic, no gene assigned.
- 2 H+ [cytosol] + 0.5 O2 [cytosol] + Ubiquinol-8 [cytosol] => H2O [cytosol] + 2 H+ [periplasm] + Ubiquinone-8 [cytosol]. cytochrome oxidase bd (ubiquinol-8: 2 protons), periplasmatic, no gene assigned.
- H+ + NADH + Riboflavin => NAD+ + Reduced riboflavin in the cytosol. flavin reductase (NAD) (EC 1.5.1.36, 1.5.1.41), encoded by CCO4_RS00920.
- Hydrogen [cytosol] + 2 H+ [cytosol] + Ubiquinone-8 [cytosol] => 2 H+ [periplasm] + Ubiquinol-8 [cytosol]. hydrogenase (ubiquinone-8: 2 protons), periplasmatic, no gene assigned.
- 2-Demethylmenaquinone 8 + Hydrogen => 2-Demethylmenaquinol 8 in the cytosol. Hydrogenase (Demethylmenaquinone-8: 2 protons) (EC 1.12.99.6), encoded by CCO4_RS01575 and unknown gene.
- 4.5 H+ [cytosol] + NADH [cytosol] + Ubiquinone-8 [cytosol] => 3.5 H+ [periplasm] + NAD+ [cytosol] + Ubiquinol-8 [cytosol]. NADH dehydrogenase (ubiquinone-8 & 3.5 protons), periplasmatic, no gene assigned.
- Nitrate [periplasm] + Ubiquinol-8 [cytosol] => H2O [periplasm] + Nitrite [periplasm] + Ubiquinone-8 [cytosol]. Respiratory nitrate reductase, periplasmic (Ubiquinol), periplasmatic, no gene assigned.
- 2 H+ [periplasm] + 3 Menaquinol 8 [cytosol] + Nitrite [periplasm] => 2 H2O [periplasm] + 3 Menaquinone 8 [cytosol] + Ammonium [periplasm]. Ammonia-forming cytochrome c nitrite reductase, periplasmic (Menaquinol), periplasmatic, no gene assigned.
- Hydrogen [cytosol] + 2 H+ [cytosol] + Menaquinone 8 [cytosol] => 2 H+ [periplasm] + Menaquinol 8 [cytosol]. Hydrogenase (menaquinone8: 2 protons), periplasmatic, no gene assigned.
- 4 H+ [cytosol] + Menaquinol 8 [cytosol] + 0.5 O2 [cytosol] => H2O [cytosol] + 4 H+ [periplasm] + Menaquinone 8 [cytosol]. Cytochrome oxidase, proton pump (Menaquinol), periplasmatic, no gene assigned.
- 0.0030965 10-Formyltetrahydrofolate + 0.0030965 2-Demethylmenaquinone 8 + 0.0030965 5-Methyltetrahydrofolate + 0.0030965 acyl carrier protein + 0.025011 Peptidoglycan polymer (n subunits) + 0.0030965 Adenosylcobalamin + 0.42793 L-alanine + 0.0030965 S-Adenosyl-L-methionine + 0.2467 L-arginine + 0.20083 L-asparagine + 0.20083 L-aspartate + 40.1102 ATP + 0.0030965 calcium(2+) + 0.0030965 Chloride + 0.010648 cardiolipin (tetraoctadecanoyl, n-C18:0) + 0.010648 cardiolipin (14-methyl-hexadecanoyl, anteiso-C17) + 0.010648 cardiolipin (15-methyl-hexadecanoyl, iso-C17) + 0.0030965 CoA + 0.0030965 Co2+ + 0.025011 core oligosaccharide lipid A + 0.084104 CTP + 0.0030965 Cu2+ + 0.076147 L-cysteine + 0.022017 dATP + 0.010031 dCTP + 0.010031 dGTP + DNA replication + 0.02504 dTDP-L-rhamnose + 0.022017 dTTP + 0.0030965 FAD + 0.0030965 Fe2+ + 0.0030965 Fe3+ + 0.21909 L-glutamine + 0.21909 L-glutamate + 0.50987 Glycine + 0.0030965 Reduced glutathione + 0.13541 GTP + 35.5403 H2O + 0.079264 L-histidine + 0.2418 L-isoleucine + 0.0030965 potassium + 0.02504 KDO(2)-lipid IV(A) with laurate + 0.37539 L-leucine + 0.28544 L-lysine + 0.1278 L-methionine + 0.0030965 magnesium + 0.0030965 Mn2+ + 0.0030965 Menaquinone 8 + 0.0030965 NAD+ + 0.0030965 NADP+ + 0.010648 phosphatidylethanolamine (dioctadecanoyl, n-C18:0) + 0.010648 Phosphatidylethanolamine (14-methyl-hexadecanoyl, anteiso-C17) + 0.010648 Phosphatidylethanolamine (15-methyl-hexadecanoyl, iso-C17) + 0.010648 Phosphatidylglycerol (dioctadecanoyl, n-C18:0) + 0.010648 Phosphatidylglycerol (14-methyl-hexadecanoyl, anteiso-C17) + 0.010648 Phosphatidylglycerol (15-methyl-hexadecanoyl, iso-C17) + 0.15452 L-phenylalanine + 0.0030965 Protoheme + 0.18435 L-proline + Protein biosynthesis + 0.0030965 Putrescine + 0.0030965 Pyridoxal 5-phosphate + 0.0030965 Ubiquinone-8 + 0.0030965 Riboflavin + RNA transcription + 0.17946 L-serine + 0.0030965 Siroheme + 0.0030965 sulfate + 0.0030965 Spermidine + 0.0030965 5,6,7,8-Tetrahydrofolate + 0.0030965 Thiamine diphosphate + 0.21107 L-threonine + 0.047202 L-tryptophan + 0.12068 L-tyrosine + 0.025011 Undecaprenyl diphosphate + 0.090832 UTP + 0.35223 L-valine + 0.0030965 Zinc => 0.025011 Peptidoglycan polymer (n-1 subunits) + 40 ADP + 0.0030965 apoprotein + Produced biomass + 0.0030965 Cobinamide + 0.0030965 5,6-Dimethylbenzimidazole + 40 H+ + 39.9969 phosphate + 0.48461 Diphosphate in the cytosol. bio1, no gene assigned.
- 2 H+ [cytosol] + Menaquinol 8 [cytosol] + 0.5 O2 [cytosol] => H2O [cytosol] + 2 H+ [periplasm] + Menaquinone 8 [cytosol]. cytochrome oxidase bd (menaquinol-8: 2 protons), periplasmatic, no gene assigned.
- Menaquinol 8 [cytosol] + Nitrate [periplasm] => H2O [periplasm] + Menaquinone 8 [cytosol] + Nitrite [periplasm]. Respiratory nitrate reductase, periplasmic (Menaquinol), periplasmatic, no gene assigned.
- 2 H+ [periplasm] + Nitrite [periplasm] + 3 Ubiquinol-8 [cytosol] => 2 H2O [periplasm] + Ammonium [periplasm] + 3 Ubiquinone-8 [cytosol]. Ammonia-forming cytochrome c nitrite reductase, periplasmic (Ubiquinol), periplasmatic, no gene assigned.
- Glycerol 3-phosphate + Chinone <=> Dihydroxyacetone phosphate + Hydroquinone in the cytosol. sn-glycerol 3-phosphate:quinone oxidoreductase, encoded by FOC43_RS01685 [WP_002777349.1].
- 2 Ferrocytochrome C + 2 H+ + 0.5 O2 => 2 Ferricytochrome c + H2O in the cytosol. cytochrome-c oxidase (2 protons) (EC 1.9.3.1), encoded by CCO4_RS07700 or CCO4_RS07705 or CCO4_RS07710 or CCO4_RS07715.
- 6 Ferricytochrome c + 2 H2O + Ammonium <=> 6 Ferrocytochrome C + 8 H+ + Nitrite in the cytosol. Cytochrome c nitrite reductase (EC 1.7.2.2), encoded by CCO4_RS06710.

Genes: CCO4_RS07700, CCO4_RS07705, CCO4_RS07710, CCO4_RS07715, CCO4_RS00920, CCO4_RS01575, CCO4_RS06710, FOC43_RS01685